beta-Alanine metabolism - Pantoea sp. PSNIH1
KEGG pathway pant00410
Organism: Pantoea sp. PSNIH1 (Prokaryotes > Bacteria > Enterobacteria > Pantoea)
Projected from a reference pathway through KEGG orthologs, so not all of it need apply to this organism.
Class: Metabolism > Metabolism of other amino acids

[Reactions]
- Propenoyl-CoA <=> 3-Hydroxypropionyl-CoA. 3-Hydroxypropionyl-CoA <=> Propenoyl-CoA + H2O (R03045, EC 4.2.1.17). Catalysed by 3-hydroxyacyl-CoA dehydrogenase / enoyl-CoA hydratase / 3-hydroxybutyryl-CoA epimerase: fadJ (PSNIH1_00280); 3-hydroxyacyl-CoA dehydrogenase / enoyl-CoA hydratase / 3-hydroxybutyryl-CoA epimerase / enoyl-CoA isomerase: fadB (PSNIH1_06550).
- 3-Oxopropanoate => Acetyl-CoA. 3-Oxopropanoate + CoA + NAD+ <=> Acetyl-CoA + CO2 + NADH + H+ (R00705, EC 1.2.1.18, 1.2.1.27). Catalysed by malonate-semialdehyde dehydrogenase (acetylating) / methylmalonate-semialdehyde dehydrogenase: PSNIH1_04790.
- 3-Oxopropanoate => Acetyl-CoA. 3-Oxopropanoate + CoA + NADP+ <=> Acetyl-CoA + CO2 + NADPH + H+ (R00706, EC 1.2.1.18). Catalysed by malonate-semialdehyde dehydrogenase (acetylating) / methylmalonate-semialdehyde dehydrogenase: PSNIH1_04790.
- 3-Oxopropanoate <=> beta-Alanine. L-Alanine + 3-Oxopropanoate <=> Pyruvate + beta-Alanine (R00907, EC 2.6.1.18). Catalysed by beta-alanine--pyruvate transaminase: PSNIH1_p01080.
- beta-Alanine <=> 3-Oxopropanoate. beta-Alanine + 2-Oxoglutarate <=> 3-Oxopropanoate + L-Glutamate (R00908, EC 2.6.1.19). Catalysed by 4-aminobutyrate aminotransferase: PSNIH1_p00660.
- beta-Alanine => Pantothenate. ATP + (R)-Pantoate + beta-Alanine <=> AMP + Diphosphate + Pantothenate (R02473, EC 6.3.2.1). Catalysed by pantoate--beta-alanine ligase: panC (PSNIH1_08570).
- L-Aspartate => beta-Alanine. L-Aspartate <=> beta-Alanine + CO2 (R00489, EC 4.1.1.11). Catalysed by aspartate 1-decarboxylase: PSNIH1_08565.
